Purine catabolism in Staphylococcus aureus subsp aureus H19
Subsystem of AGORA2 Staphylococcus aureus subsp aureus H19, a genome-scale metabolic model of Staphylococcus aureus subsp aureus H19, version 2.01. It holds 10 reactions and 9 genes.

- 5-amino-1-(5-phospho-D-ribosyl)imidazole-4-carboxylate + H+ -> 5-amino-1-(5-phospho-D-ribosyl)imidazole + CO2 in the cytosol. 5aizc decarboxylase (EC 4.1.1.21), encoded by (SAUG_RS13335 and SAUG_RS13330) or SAUG_RS13335 or SAUG_RS13330.
- Adenosine + H2O -> Adenine + D-ribose in the cytosol. adenosine hydrolase (EC 3.2.2.8), encoded by SAUG_RS09555.
- 2-deoxyadenosine + phosphate <-> 2-Deoxy-D-ribose 1-phosphate + Adenine in the cytosol. Purine-Nucleoside Phosphorylase (Deoxyadenosine) (EC 2.4.2.1), encoded by SAUG_RS19640 or SAUG_RS09060.
- Deoxyguanosine + phosphate <-> 2-Deoxy-D-ribose 1-phosphate + Guanine in the cytosol. Purine-Nucleoside Phosphorylase (Deoxyguanosine) (EC 2.4.2.1, 2.4.2.4), encoded by SAUG_RS09060 or SAUG_RS19640.
- Deoxyinosine + phosphate <-> 2-Deoxy-D-ribose 1-phosphate + Hypoxanthine in the cytosol. Purine-Nucleoside Phosphorylase (Deoxyinosine) (EC 2.4.2.1, 2.4.2.4), encoded by SAUG_RS19640 or SAUG_RS09060.
- Inosine + phosphate <-> Hypoxanthine + alpha-D-Ribose 1-phosphate in the cytosol. Purine-Nucleoside Phosphorylase (Inosine) (EC 2.4.2.1, 2.4.2.15), encoded by SAUG_RS09060 or SAUG_RS19640.
- Guanosine + phosphate <-> Guanine + alpha-D-Ribose 1-phosphate in the cytosol. Purine-Nucleoside Phosphorylase (Guanosine) (EC 2.4.2.1, 2.4.2.15), encoded by SAUG_RS19640 or SAUG_RS09060.
- H2O + IMP -> Inosine + phosphate in the cytosol. 5-Nucleotidase (IMP) (EC 3.1.3.5, 3.1.3.99), encoded by SAUG_RS08735.
- 5-Phospho-alpha-D-ribose 1-diphosphate + Xanthine -> Diphosphate + Xanthosine 5-phosphate in the cytosol. xanthine phosphoribosyltransferase (EC 2.4.2.22, 2.4.2.8), encoded by 585155.3.625.peg.
- Diphosphate + Xanthosine 5-phosphate <-> 5-Phospho-alpha-D-ribose 1-diphosphate + Xanthine in the cytosol. Xanthine phosphoribosyltransferase, reversible (EC 2.4.2.22, 2.4.2.8), encoded by SAUG_RS10875 or SAUG_RS10285.